iML1515 (Training Subset) (meilerlab/ChemGIME): Glutamate metabolism
Organism: Escherichia coli str. K-12 substr. MG1655
5 reactions and 8 genes.
The model file names no subsystems; reactions are grouped by the subsystem or pathway that their identifiers have in BiGG, VMH, KEGG or MetaCyc, so a group may be only a fragment of its pathway.

1. Glutaminase, EC 6.3.5.2, 4.3.3.6, 6.3.5.5, 1.4.7.1, 6.3.5.4, 3.5.1.2, 6.3.4.2, 1.4.1.13, 3.5.1.38
   L-Glutamine + H2O → L-Glutamate + Ammonium  (periplasm)
   Genes: ansB

2. Glutaminase, EC 6.3.5.2, 4.3.3.6, 6.3.5.5, 1.4.7.1, 6.3.5.4, 3.5.1.2, 6.3.4.2, 1.4.1.13, 3.5.1.38
   L-Glutamine + H2O → L-Glutamate + Ammonium  (cytosol)
   Genes: glsA or glsB

3. Glutamate Decarboxylase, EC 4.1.1.15
   L-Glutamate + H+ → 4-Aminobutanoate + CO2  (cytosol)
   Genes: gadA or gadB

4. Glutamine synthetase, EC 6.3.1.2
   ATP + L-Glutamate + Ammonium → ADP + L-Glutamine + H+ + Phosphate  (cytosol)
   Genes: glnA

5. Glutamate synthase (NADPH), EC 1.4.1.13
   2-Oxoglutarate + L-Glutamine + H+ + NADPH → 2 L-Glutamate + NADP+  (cytosol)
   Genes: gltD and gltB

Genes: glsA, glsB, gadA, gadB, ansB, gltD, gltB, glnA